One subsystem of Path2Models BMID000000142776, a genome-scale metabolic model of Taylorella equigenitalis ATCC 35865: 23 reactions and 25 genes.
The model assigns no subsystems; reactions are grouped by the KEGG pathway of their KEGG reaction, so a group may be only a fragment of its pathway. Arrows are two-way because the pipeline did not curate directions.

- (6S)-5,6,7,8-tetrahydrofolate + N-formylmethionyl-tRNA(fMet) <=> 10-formyltetrahydrofolate(2-) + Met-tRNA(Met) in the intracellular. 10-Formyltetrahydrofolate:L-methionyl-tRNA N-formyltransferase (EC 2.1.2.9), encoded by KUI_0071.
- H(+) + diphosphate(3-) + AMP + Met-tRNA(Met) <=> ATP + L-methionine zwitterion + tRNA(Met) in the intracellular. L-Methionine:tRNAMet ligase (AMP-forming) (EC 6.1.1.10), encoded by KUI_0331.
- H(+) + ATP + L-cysteine zwitterion + tRNA(Cys) <=> diphosphate(3-) + AMP + L-cysteinyl-tRNA(Cys) in the intracellular. L-Cysteine:tRNA(Cys) ligase (AMP-forming) (EC 6.1.1.16), encoded by KUI_0597.
- ATP + L-glutamate + tRNA(Glu) <=> diphosphate(3-) + AMP + L-glutamyl-tRNA(Glu) in the intracellular. L-glutamate:tRNA(Glu) ligase (AMP-forming) (EC 6.1.1.17, 6.1.1.24), encoded by KUI_1391.
- H2O + ATP + L-glutamine zwitterion + L-glutamyl-tRNA(Glu) <=> 2 H(+) + ADP + L-glutamate + Gln-tRNA(Gln) + phosphate in the intracellular. Glu-tRNA(Gln):L-glutamine amido-ligase(ADP-forming) (EC 6.3.5.7), encoded by KUI_0183 or KUI_0184 or KUI_0185.
- H(+) + diphosphate(3-) + AMP + Gln-tRNA(Gln) <=> ATP + L-glutamine zwitterion + tRNA(Gln) in the intracellular. L-Glutamine:tRNA(Gln) ligase (AMP-forming) (EC 6.1.1.18), encoded by KUI_1323.
- H2O + ATP + L-glutamine zwitterion + L-aspartyl-tRNA(Asn) <=> 2 H(+) + ADP + L-glutamate + Asn-tRNA(Asn) + phosphate in the intracellular. Asp-tRNA(Asn):L-glutamine amido-ligase (ADP-forming) (EC 6.3.5.6), encoded by KUI_0183 or KUI_0184 or KUI_0185.
- H(+) + diphosphate(3-) + AMP + L-isoleucyl-tRNA(Ile) <=> L-isoleucine zwitterion + ATP + tRNA(Ile) in the intracellular. L-Isoleucine:tRNA(Ile) ligase (AMP-forming) (EC 6.1.1.5), encoded by KUI_1049.
- H(+) + diphosphate(3-) + AMP + L-histidyl-tRNA(His) <=> L-histidine zwitterion + ATP + tRNA(His) in the intracellular. L-Histidine:tRNA(His) ligase (AMP-forming) (EC 6.1.1.21), encoded by KUI_0922.
- H(+) + diphosphate(3-) + AMP + L-phenylalanyl-tRNA(Phe) <=> ATP + tRNA(Phe) + L-phenylalanine in the intracellular. L-Phenylalanine:tRNA(Ala) ligase (AMP-forming) (EC 6.1.1.20), encoded by KUI_0661 or KUI_0662.
- 2 H(+) + diphosphate(3-) + AMP + Arg-tRNA(Arg) <=> ATP + L-argininium(1+) + tRNA(Arg) in the intracellular. L-Arginine:tRNA(Arg) ligase (AMP-forming) (EC 6.1.1.19), encoded by KUI_0022.
- H(+) + diphosphate(3-) + AMP + glycyl-tRNA(Gly) <=> glycine + ATP + tRNA(Gly) in the intracellular. glycine:tRNA(Gly) ligase (AMP-forming) (EC 6.1.1.14), encoded by KUI_1310 or KUI_1311.
- ATP + L-aspartate(1-) + tRNA(Asp) <=> diphosphate(3-) + AMP + L-aspartyl-tRNA(Asn) in the intracellular. L-Aspartate:tRNA(Asp) ligase (AMP-forming) (EC 6.1.1.12, 6.1.1.23), encoded by KUI_0048.
- H(+) + diphosphate(3-) + AMP + L-seryl-tRNA(Ser) <=> ATP + L-serine + tRNA(Ser) in the intracellular. L-Serine:tRNA(Ser) ligase (AMP-forming) (EC 6.1.1.11), encoded by KUI_1193.
- H(+) + ATP + L-serine + tRNA(Sec) <=> diphosphate(3-) + AMP + L-seryl-tRNA(Sec) in the intracellular. L-serine:tRNASec ligase (AMP-forming) (EC 6.1.1.11), encoded by KUI_1193.
- H(+) + diphosphate(3-) + AMP + L-valyl-tRNA(Val) <=> L-valine zwitterion + ATP + tRNA(Val) in the intracellular. L-Valine:tRNAVal ligase (AMP-forming) (EC 6.1.1.9), encoded by KUI_0927.
- H(+) + diphosphate(3-) + AMP + Ala-tRNA(Ala) <=> ATP + L-alanine zwitterion + tRNA(Ala) in the intracellular. L-Alanine:tRNA(Ala) ligase (AMP-forming) (EC 6.1.1.7), encoded by KUI_0629.
- H(+) + ATP + L-lysinium(1+) + MNXM95609 <=> diphosphate(3-) + AMP + L-lysyl-tRNA(Lys) in the intracellular. L-Lysine:tRNALys ligase (AMP-forming) (EC 6.1.1.6), encoded by KUI_0646.
- H(+) + diphosphate(3-) + AMP + Leu-tRNA(Leu) <=> L-leucine zwitterion + ATP + tRNA(Leu) in the intracellular. L-Leucine:tRNA(Leu) ligase (AMP-forming) (EC 6.1.1.4), encoded by KUI_0586.
- H(+) + diphosphate(3-) + AMP + L-threonyl-tRNA(Thr) <=> L-threonine zwitterion + ATP + tRNA(Thr) in the intracellular. L-Threonine:tRNA(Thr) ligase (AMP-forming) (EC 6.1.1.3), encoded by KUI_1097.
- H(+) + diphosphate(3-) + AMP + L-tryptophyl-tRNA(Trp) <=> ATP + tRNA(Trp) + L-tryptophan zwitterion in the intracellular. L-Tryptophan -tRNA(Trp) ligase (AMP-forming) (EC 6.1.1.2), encoded by KUI_0617.
- H(+) + diphosphate(3-) + AMP + L-tyrosyl-tRNA(Tyr) <=> ATP + L-tyrosine zwitterion + tRNA(Tyr) in the intracellular. L-Tyrosine:tRNA(Tyr) ligase (AMP-forming) (EC 6.1.1.1), encoded by KUI_1382.
- H(+) + diphosphate(3-) + AMP + L-prolyl-tRNA(Pro) <=> L-proline + ATP + tRNA(Pro) in the intracellular. L-proline:tRNA(Pro) ligase (AMP-forming) (EC 6.1.1.15), encoded by KUI_0388.

Genes: KUI_0071, KUI_1391, KUI_1049, KUI_0922, KUI_0661, KUI_0662, KUI_0022, KUI_1323, KUI_0597, KUI_1310, KUI_1311, KUI_0048, KUI_1193, KUI_0331, KUI_0927, KUI_0629, KUI_0646, KUI_0586, KUI_1097, KUI_0617, KUI_1382, KUI_0388, KUI_0183, KUI_0184, KUI_0185

Subsystem: Aminoacyl-tRNA biosynthesis